model_bp3 (SystemsBioinformatics/pub-data): Glucosinolate biosynthesis
Organism: an organism or community that the file does not name
4 reactions and 2 genes.

1. R01090 (L-Leucine+2-Oxoglutarate<=>4-Methyl-2-oxopentanoate+L-Glutamate) (000292)
   2-Oxoglutarate + L-Leucine <=> L-Glutamate + 4-Methyl-2-oxopentanoate  (C 00001)
   Genes: BP3571
   KEGG R01090

2. R01214 (L-Valine+2-Oxoglutarate<=>3-Methyl-2-oxobutanoicacid+L-Glutamate) (004956)
   2-Oxoglutarate + L-Valine <=> L-Glutamate + 3-Methyl-2-oxobutanoic acid  (C 00001)
   Genes: BP3571
   KEGG R01214

3. R02199 (L-Isoleucine+2-Oxoglutarate<=>(S)-3-Methyl-2-oxopentanoicacid+L-Glutamate) (001755)
   L-Isoleucine + 2-Oxoglutarate <=> (S)-3-Methyl-2-oxopentanoic acid + L-Glutamate  (C 00002)
   Genes: BP3571
   KEGG R02199

4. R08618 (L-Methionine+2-Oxoacid<=>4-Methylthio-2-oxobutanoicacid+L-Aminoacid) (005165)
   2-Oxo acid + L-Methionine <=> L-Amino acid + 4-Methylthio-2-oxobutanoic acid  (C 00002)
   Genes: BP3870
   KEGG R08618

Genes: BP3571, BP3870